Pathway: Fructose and mannose metabolism - Streptococcus pyogenes MGAS9429 (serotype M12)
KEGG pathway spk00051
Organism: Streptococcus pyogenes MGAS9429 (serotype M12) (Prokaryotes > Bacteria > Bacilli > Streptococcus)
Projected from a reference pathway through KEGG orthologs, so not all of it need apply to this organism.
Class: Metabolism > Carbohydrate metabolism

Reactions
* D-Fructose 6-phosphate <=> D-Mannose 6-phosphate. D-Mannose 6-phosphate <=> D-Fructose 6-phosphate (R00772, EC 5.3.1.8). Catalysed by mannose-6-phosphate isomerase: pmi (MGAS9429_Spy1541).
* D-Fructose => D-Fructose 6-phosphate. ATP + D-Fructose <=> ADP + D-Fructose 6-phosphate (R00760, EC 2.7.1.4). Catalysed by fructokinase: scrK (MGAS9429_Spy1543).
* D-Fructose 6-phosphate => D-Fructose 1,6-bisphosphate. ATP + D-Fructose 6-phosphate <=> ADP + D-Fructose 1,6-bisphosphate (R00756, EC 2.7.1.11). Catalysed by 6-phosphofructokinase 1: pfk (MGAS9429_Spy1093).
* D-Fructose 1,6-bisphosphate <=> D-Glyceraldehyde 3-phosphate. D-Fructose 1,6-bisphosphate <=> Glycerone phosphate + D-Glyceraldehyde 3-phosphate (R01068, EC 4.1.2.13). Catalysed by fructose-bisphosphate aldolase, class II: fba (MGAS9429_Spy1610).
* D-Glyceraldehyde 3-phosphate <=> Glycerone phosphate (R01015, EC 5.3.1.1). Catalysed by triosephosphate isomerase (TIM): tpi (MGAS9429_Spy0499).
* D-Fructose 1-phosphate <=> Glycerone phosphate + D-Glyceraldehyde (R02568, EC 4.1.2.13). Catalysed by fructose-bisphosphate aldolase, class II: fba.
* D-Fructose 1-phosphate => D-Fructose 1,6-bisphosphate. ATP + D-Fructose 1-phosphate <=> ADP + D-Fructose 1,6-bisphosphate (R13203, EC 2.7.1.56). Catalysed by 1-phosphofructokinase: fruB (MGAS9429_Spy0716).
* D-Fructose => D-Fructose 1-phosphate. Protein N(pi)-phospho-L-histidine + D-Fructose <=> Protein histidine + D-Fructose 1-phosphate (R03232, EC 2.7.1.202). Catalysed by fructose PTS system EIIBC or EIIC component: fruA (MGAS9429_Spy0717).
* D-Mannose => D-Mannose 6-phosphate. Protein N(pi)-phospho-L-histidine + D-Mannose <=> Protein histidine + D-Mannose 6-phosphate (R02630, EC 2.7.1.191). Catalysed by mannose PTS system EIIA component: MGAS9429_Spy0897; mannose PTS system EIIAB component: manL (MGAS9429_Spy1481); mannose PTS system EIIC component: manM (MGAS9429_Spy1482); mannose PTS system EIID component: ptsD (MGAS9429_Spy0900), manN (MGAS9429_Spy1483).
